One subsystem of Generated from BioCyc Pathway/Genome Database (streppneumo/isp), a genome-scale metabolic model of an organism or community that the file does not name: 4 reactions.
The model file names no subsystems; reactions are grouped by the subsystem or pathway that their identifiers have in BiGG, VMH, KEGG or MetaCyc, so a group may be only a fragment of its pathway.

reaction | equation | compartment | EC | gene rule | PMID
phosphopantothenate-cysteine ligase | D-4'-phosphopantothenate: C9H15NO8P + L-cysteine: C3H7NO2S + CTP: C9H12N3O14P3 => H+: H + R-4'-phosphopantothenoyl-L-cysteine: C12H20N2O9PS + diphosphate: HO7P2 + cytidine-5'-monophosphate: C9H12N3O8P | CCO-CYTOSOL | - | - | -
N-[(R)-4'-Phosphopantothenoyl]-L-cysteine carboxy-lyase | H+: H + R-4'-phosphopantothenoyl-L-cysteine: C12H20N2O9PS => 4'-phosphopantetheine: C11H21N2O7PS + CO2: CO2 | CCO-CYTOSOL | - | - | -
ATP:pantetheine-4'-phosphate adenylyltransferase | H+: H + 4'-phosphopantetheine: C11H21N2O7PS + ATP: C10H12N5O13P3 => dephospho-CoA: C21H33N7O13P2S + diphosphate: HO7P2 | CCO-CYTOSOL | - | - | -
ATP:dephospho-CoA 3'-phosphotransferase | dephospho-CoA: C21H33N7O13P2S + ATP: C10H12N5O13P3 => H+: H + coenzyme A: C21H32N7O16P3S + ADP: C10H12N5O10P2 | CCO-CYTOSOL | - | - | -

Subsystem: coenzyme A biosynthesis I (prokaryotic)